# Phosphatidylcholine/Phosphatidylethanolamine Biosynthesis PC(16:0/18:3(6Z,9Z,12Z)) | PE(16:0/18:3(6Z,9Z,12Z)) (SMP0100162, PW101189)

Organism: Caenorhabditis elegans
Category: Metabolic

## Summary
Phosphatidylcholines (PC) are a class of phospholipids that incorporate a phosphocholine headgroup into a diacylglycerol backbone. They are the most abundant phospholipid in eukaryotic cell membranes and has both structural and signalling roles. In eukaryotes, there exist two phosphatidylcholine biosynthesis pathways: the Kennedy pathway and the methylation pathway. The Kennedy pathway begins with the direct phosphorylation of free choline into phosphocholine followed by conversion into CDP-choline and subsequently phosphatidylcholine. It is the major synthesis route in animals. In the visualization, all enzymes that are dark green in colour are membrane-localized. The first reaction of the Kennedy pathway involves the cytosol-localized enzyme choline/ethanolamine kinase catalyzing the conversion of choline into phosphocholine. Second, choline-phosphate cytidylyltransferase, localized to the endoplasmic reticulum membrane, catalyzes the conversion of phosphocholine to CDP-choline. Last, choline/ethanolaminephosphotransferase catalyzes phosphatidylcholine biosynthesis from CDP-choline. It requires either magnesium or manganese ions as cofactors. A parallel Kennedy pathway forms phosphatidylethanolamine from ethanolamine. Phosphatidylethanolamines (PE) are a class of phospholipids that incorporate a phosphoric acid headgroup into a diacylglycerol backbone. They are the second most abundant phospholipid in eukaryotic cell membranes, and contrary to phosphatidylcholine, they are concentrated with phosphatidylserine in the cell membrane's inner leaflet. Phosphatidylethanolamine is also synthesized from phosphatidylserine at the mitochondrial inner membrane by phosphatidylserine decarboxylase. Phosphatidylserine, itself, is synthesized using a base-exchange reaction with phosphatidylcholine. This reaction is catalyzed by phosphatidylserine synthase which is located in the endoplasmic reticulum membrane.

## Steps
1. Ethanolamine + Adenosine triphosphate => Adenosine diphosphate + Hydrogen Ion + O-Phosphoethanolamine; enzyme: Putative choline kinase B3 (ckb-3); EC 2.7.1.82
2. Cytidine triphosphate + O-Phosphoethanolamine => CDP-Ethanolamine + Pyrophosphate; enzyme: Phosphocholine CYtidylylTransferase (pcyt-2.1); EC 2.7.7.14
3. CDP-Ethanolamine + DG(16:0/18:3(6Z,9Z,12Z)/0:0) => Cytidine monophosphate + PE(16:0/18:3(6Z,9Z,12Z)); enzyme: Choline/EthanolaminePhosphoTransferase (cept-1)
4. Transport: PE(16:0/18:3(6Z,9Z,12Z)) [Endoplasmic Reticulum Membrane] => PE(16:0/18:3(6Z,9Z,12Z)) [Mitochondrial Inner Membrane]
5. Transport: PS(16:0/18:3(6Z,9Z,12Z)) [Endoplasmic Reticulum Membrane] => PS(16:0/18:3(6Z,9Z,12Z)) [Mitochondrial Inner Membrane]
6. PS(16:0/18:3(6Z,9Z,12Z)) => Carbon dioxide + PE(16:0/18:3(6Z,9Z,12Z)); enzyme: Phosphatidylserine decarboxylase proenzyme, mitochondrial (psd-1)
7. Choline + Adenosine triphosphate => Adenosine diphosphate + Phosphorylcholine; enzyme: Putative choline kinase B3 (ckb-3)
8. Cytidine triphosphate + Phosphorylcholine => CDP-Choline + Pyrophosphate; enzyme: Putative choline-phosphate cytidylyltransferase (pcyt-1); EC 2.7.7.15
9. DG(16:0/18:3(6Z,9Z,12Z)/0:0) + CDP-Choline => Cytidine monophosphate + Hydrogen Ion + PC(16:0/18:3(6Z,9Z,12Z)); enzyme: Choline/EthanolaminePhosphoTransferase (cept-1)
10. PC(16:0/18:3(6Z,9Z,12Z)) + L-Serine => Choline + PS(16:0/18:3(6Z,9Z,12Z)); enzyme: PhosphatidylSerine SYnthase (pssy-1); EC 2.7.8.-

## Proteins
PhosphatidylSerine SYnthase (pssy-1, Q09643); Phosphocholine CYtidylylTransferase (pcyt-2.1, X5LPX5); Putative choline-phosphate cytidylyltransferase (pcyt-1, P49583); Phosphatidylserine decarboxylase proenzyme, mitochondrial (psd-1, Q10949); Choline/EthanolaminePhosphoTransferase (cept-1, G5EC09); Putative choline kinase B3 (ckb-3, P46560)

## Metabolites
Adenosine diphosphate; Adenosine triphosphate; CDP-Choline; CDP-Ethanolamine; Carbon dioxide; Choline; Cytidine monophosphate; Cytidine triphosphate; DG(16:0/18:3(6Z,9Z,12Z)/0:0); Ethanolamine; Hydrogen Ion; L-Serine; O-Phosphoethanolamine; PC(16:0/18:3(6Z,9Z,12Z)); PE(16:0/18:3(6Z,9Z,12Z)); PS(16:0/18:3(6Z,9Z,12Z)); Phosphorylcholine; Pyrophosphate

## References
PMID 28978773, PMID 26121959